99656.0 (lanl/friendlyNets): Phenylalanine, tyrosine and tryptophan biosynthesis
Organism: [Clostridium] fimetarium
10 reactions and 8 genes.
The model file names no subsystems; reactions are grouped by the subsystem or pathway that their identifiers have in BiGG, VMH, KEGG or MetaCyc, so a group may be only a fragment of its pathway.

1. ATP:shikimate 3-phosphotransferase (rxn01739_c0), EC 2.7.1.71
   Shikimate + ATP -> 3-phosphoshikimate + ADP + H+  (cytosol)
   Genes: MCM1406525.1

2. Phosphoenolpyruvate:3-phosphoshikimate 5-O-(1-carboxyvinyl)-transferase (rxn02476_c0), EC 2.5.1.19
   Phosphoenolpyruvate + 3-phosphoshikimate <-> Phosphate + 5-O--1-Carboxyvinyl-3-phosphoshikimate  (cytosol)
   Genes: MCM1406670.1

3. 5-O-(1-Carboxyvinyl)-3-phosphoshikimate phosphate-lyase (chorismate-forming) (rxn01255_c0), EC 4.2.3.5
   5-O--1-Carboxyvinyl-3-phosphoshikimate -> Phosphate + Chorismate  (cytosol)
   Genes: MCM1406151.1

4. Chorismate pyruvatemutase (rxn01256_c0), EC 5.4.99.5
   Chorismate -> Prephenate  (cytosol)
   Genes: MCM1405267.1 or MCM1406837.1

5. Prephenate:NAD+ oxidoreductase(decarboxylating) (rxn01268_c0), EC 1.3.1.12
   Prephenate + NAD -> p-hydroxyphenylpyruvate + NADH + CO2  (cytosol)
   Genes: MCM1406670.1

6. prephenate hydro-lyase (decarboxylating; phenylpyruvate-forming) (rxn01000_c0), EC 4.2.1.51, 4.2.1.91
   H+ + Prephenate -> Phenylpyruvate + H2O + CO2  (cytosol)
   Genes: MCM1405267.1 or MCM1406837.1

7. Shikimate:NADP+ 3-oxidoreductase (rxn01740_c0), EC 1.1.1.25, 1.1.1.282
   NADP + Shikimate <-> 3-Dehydroshikimate + NADPH + H+  (cytosol)
   Genes: MCM1405226.1

8. Phosphoenolpyruvate:D-erythrose-4-phosphate C-(1-carboxyvinyl)transferase (phosphate hydrolysing, 2-carboxy-2-oxoethyl-forming) (rxn01332_c0), EC 2.5.1.54, 4.1.2.15
   H2O + Phosphoenolpyruvate + D-Erythrose4-phosphate -> Phosphate + DAHP  (cytosol)
   Genes: MCM1405267.1 or MCM1406837.1

9. 2-Dehydro-3-deoxy-D-arabino-heptonate 7-phosphate phosphate-lyase (cyclyzing) (rxn02212_c0), EC 4.2.3.4
   DAHP -> 5-Dehydroquinate + Phosphate  (cytosol)
   Genes: MCM1405133.1

10. 3-Dehydroquinate hydro-lyase (rxn02213_c0), EC 4.2.1.10
   5-Dehydroquinate -> H2O + 3-Dehydroshikimate  (cytosol)
   Genes: MCM1406447.1

Genes: MCM1406525.1, MCM1406670.1, MCM1405133.1, MCM1405267.1, MCM1406837.1, MCM1405226.1, MCM1406151.1, MCM1406447.1